Path2Models BMID000000141025: Valine, leucine and isoleucine biosynthesis
Organism: Buchnera aphidicola subsp. Cinara cedri (strain Cc)
20 reactions and 19 genes.
The model assigns no subsystems; reactions are grouped by the KEGG pathway of their KEGG reaction, so a group may be only a fragment of its pathway. Arrows are two-way because the pipeline did not curate directions.

reaction | equation | compartment | EC | gene rule | PMID
MNXR15483_i: R03898 | H2O + citraconate(2-) <-> D-erythro-3-methylmalate(2-) | intracellular | 4.2.1.35 | pLeuBCc_004 or pLeuBCc_005 | -
MNXR14719_i: (2R,3S)-3-methylmalate:NAD+ oxidoreductase | NADH(2-) + CO(2) + 2-oxobutanoate <-> D-erythro-3-methylmalate(2-) + NAD(+) | intracellular | 1.1.1.85, 1.1.1.n5 | pLeuBCc_003 | -
MNXR3132_i: 3-Isopropylmalate:NAD+ oxidoreductase | H(+) + NADH(2-) + (2S)-2-isopropyl-3-oxosuccinate(2-) <-> NAD(+) + (2R,3S)-3-isopropylmalate(2-) | intracellular | 1.1.1.85 | pLeuBCc_003 or MetaCyc_BUPL05_MONOMER | -
MNXR3133_i: 3-Isopropylmalate hydro-lyase | (2R,3S)-3-isopropylmalate(2-) <-> 2-isopropylmaleate(2-) + H2O | intracellular | 4.2.1.33 | pLeuBCc_004 or pLeuBCc_005 | -
MNXR3134_i: 2-Isopropylmalate hydro-lyase | (2S)-2-isopropylmalate(2-) <-> 2-isopropylmaleate(2-) + H2O | intracellular | 4.2.1.33 | pLeuBCc_004 or pLeuBCc_005 or MetaCyc_BUPL06_MONOMER or MetaCyc_BUPL07_MONOMER | -
MNXR6714_i: 2-Acetolactate methylmutase | 3-hydroxy-3-methyl-2-oxobutanoate <-> 2-acetyllactate | intracellular | 1.1.1.86, 5.4.99.3 | BCc_388 | -
MNXR392_i: pyruvate:pyruvate acetaldehydetransferase (decarboxylating) | H(+) + 2 pyruvate <-> CO(2) + 2-acetyllactate | intracellular | 2.2.1.6, 4.1.3.18 | BCc_138 or BCc_139 or MetaCyc_BU226_MONOMER or MetaCyc_BU225_MONOMER | -
MNXR385_i: pyruvate:2-oxobutanoate acetaldehydetransferase (decarboxylating) | H(+) + 2-oxobutanoate + pyruvate <-> (S)-2-hydroxy-2-ethyl-3-oxobutanoate + CO(2) | intracellular | 2.2.1.6, 4.1.3.18 | BCc_138 or BCc_139 or MetaCyc_BU226_MONOMER or MetaCyc_BU225_MONOMER | -
MNXR15893_i: (S)-2-Aceto-2-hydroxybutanoate:NADP+ oxidoreductase (isomerizing) | (S)-2-hydroxy-2-ethyl-3-oxobutanoate <-> (R)-3-hydroxy-3-methyl-2-oxopentanoate | intracellular | 1.1.1.86, 5.4.99.3 | BCc_388 | -
MNXR15892_i: (R)-2,3-Dihydroxy-3-methylpentanoate:NADP+ oxidoreductase (isomerizing) | H(+) + (R)-3-hydroxy-3-methyl-2-oxopentanoate + NADPH <-> (2R,3R)-2,3-dihydroxy-3-methylpentanoate + NADP(+) | intracellular | 1.1.1.86 | BCc_388 | -
MNXR1536_i: (R)-2,3-Dihydroxy-3-methylpentanoate hydro-lyase | H2O + (S)-3-methyl-2-oxovalerate <-> (2R,3R)-2,3-dihydroxy-3-methylpentanoate | intracellular | 4.2.1.9 | BCc_389 or MetaCyc_BU600_MONOMER | -
MNXR15675_i: (R)-2,3-Dihydroxy-3-methylbutanoate:NADP+ oxidoreductase (isomerizing) | H(+) + 3-hydroxy-3-methyl-2-oxobutanoate + NADPH <-> NADP(+) + 2,3-dihydroxy-3-methylbutanoate | intracellular | 1.1.1.86 | BCc_388 | -
MNXR1535_i: 2,3-Dihydroxy-3-methylbutanoate hydro-lyase | 2,3-dihydroxy-3-methylbutanoate <-> H2O + 3-methyl-2-oxobutanoate | intracellular | 4.2.1.9 | BCc_389 or MetaCyc_BU600_MONOMER | -
MNXR3135_i: acetyl-CoA:3-methyl-2-oxobutanoate C-acetyltransferase (thioester-hydrolysing, carboxymethyl-forming) | H2O + acetyl-CoA(4-) + 3-methyl-2-oxobutanoate <-> H(+) + CoA + (2S)-2-isopropylmalate(2-) | intracellular | 2.3.3.13, 4.1.3.12 | pLeuBCc_001 or MetaCyc_BUPL04_MONOMER | -
MNXR32586_i: L-Valine:2-oxoglutarate aminotransferase | 3-methyl-2-oxobutanoate + L-glutamate <-> L-valine zwitterion + 2-oxoglutarate | intracellular | 2.6.1.42, 2.6.1.6 | MetaCyc_MONOMER_6028 | -
MNXR31743_i: L-Isoleucine:2-oxoglutarate aminotransferase | 2-oxoglutarate + L-isoleucine zwitterion <-> (S)-3-methyl-2-oxovalerate + L-glutamate | intracellular | 2.6.1.42, 2.6.1.67 | MetaCyc_MONOMER_6016 | -
MNXR31792_i: L-Leucine:2-oxoglutarate aminotransferase | 4-methyl-2-oxopentanoate + L-glutamate <-> L-leucine zwitterion + 2-oxoglutarate | intracellular | 2.6.1.42, 2.6.1.6, 2.6.1.67 | MetaCyc_MONOMER_6040 | -
MNXR3962_i: R01652 | H(+) + (2S)-2-isopropyl-3-oxosuccinate(2-) <-> CO(2) + 4-methyl-2-oxopentanoate | intracellular | 1.1.1.85 | pLeuBCc_003 | -
MNXR7636_i: (R)-2-Methylmalate hydro-lyase | H2O + citraconate(2-) <-> D-citramalate(2-) | intracellular | 4.2.1.35 | pLeuBCc_004 or pLeuBCc_005 | -
MNXR5058_i: L-threonine ammonia-lyase (2-oxobutanoate-forming) | NH4(+) + 2-oxobutanoate <-> L-threonine zwitterion | intracellular | 4.3.1.19 | MetaCyc_MONOMER_6058 | -